Model Exported from COBRA Toolbox (duartetorreserick/Genome-scale_metabolic_reconstruction): superpathway of histidine, purine, and pyrimidine biosynthesis
Organism: an organism or community that the file does not name
4 reactions and 13 genes.
The model file names no subsystems; reactions are grouped by the subsystem or pathway that their identifiers have in BiGG, VMH, KEGG or MetaCyc, so a group may be only a fragment of its pathway.

- ATP + UMP → ADP + UDP in the cytosol. ATP:nucleoside-phosphate phosphotransferase (EC 2.7.4.14, 2.7.4.22), encoded by G_PHVUL.010G040800 or G_PHVUL.011G004800 or G_PHVUL.007G105700 or G_PHVUL.007G224400 or G_PHVUL.002G270500.
- ATP + UDP → ADP + UTP in the cytosol. ATP:nucleoside-diphosphate phosphatransferase (EC 2.7.4.6), no gene assigned.
- H2O + ATP + UTP + L-glutamine → 2 H+ + ADP + phosphate + L-glutamate + CTP in the cytosol. UTP:ammonia ligase(ADP-forming) (EC 6.3.4.2), encoded by G_PHVUL.007G216100 or G_PHVUL.011G180900 or G_PHVUL.005G044500 or G_PHVUL.003G274700.
- ATP + D-ribose 5-phosphate → H+ + AMP + 5-phospho-alpha-D-ribose 1-diphosphate in the cytosol. ATP:D-ribose-5-phosphate pyrophosphotransferase (EC 2.7.6.1), encoded by G_PHVUL.010G040300 or G_PHVUL.003G228800 or G_PHVUL.006G033400 or G_PHVUL.002G150900.